Cardiolipin Biosynthesis CL(i-19:0/14:0(3-OH)/i-19:0/14:0(3-OH)) (SMP0670557)

Organism: Escherichia coli (strain UTI89 / UPEC)
Category: Metabolite Pathway / Metabolic
Propagated by homology from SMP0641557

Summary
Phospholipids are membrane components in E. coli. The major phospholipids of E. coli are phosphatidylethanolamine, phosphatidylglycerol, and cardiolipin. All phospholipids contain sn-glycerol-3-phosphate esterified with fatty acids at the sn-1 and sn-2 positions. The reaction starts from a glycerone phosphate (dihydroxyacetone phosphate) produced in glycolysis. The glycerone phosphate is transformed into an sn-glycerol 3-phosphate (glycerol 3 phosphate) by NADPH-driven glycerol-3-phosphate dehydrogenase. sn-Glycerol 3-phosphate is transformed to a 1-acyl-sn-glycerol 3-phosphate (lysophosphatidic acid). This can be achieved by an sn-glycerol-3-phosphate acyltransferase that interacts either with a long-chain acyl-CoA or with an acyl-[acp]. The 1-acyl-sn-glycerol 3-phosphate is transformed into a 1,2-diacyl-sn-glycerol 3-phosphate (phosphatidic acid) through a 1-acylglycerol-3-phosphate O-acyltransferase. This compound is then converted into a CPD-diacylglycerol through a CTP phosphatidate cytididyltransferase. CPD-diacylglycerol can be transformed either into an L-1-phosphatidylserine or an L-1-phosphatidylglycerol-phosphate through a phosphatidylserine synthase or a phosphatidylglycerophosphate synthase, respectively. The L-1-phosphatidylserine transforms into L-1-phosphatidylethanolamine through a phosphatidylserine decarboxylase. On the other hand, L-1-phosphatidylglycerol-phosphate gets transformed into an L-1-phosphatidyl-glycerol through a phosphatidylglycerophosphatase. These 2 products combine to produce a cardiolipin and an ethanolamine. The L-1 phosphatidyl-glycerol can also interact with cardiolipin synthase resulting in a glycerol and a cardiolipin.

References
PMID 16585510